Cardiolipin Biosynthesis CL(22:5(7Z,10Z,13Z,16Z,19Z)/16:1(9Z)/20:2(11Z,14Z)/20:3(11Z,14Z,17Z)) (SMP0689964)

Organism: Rattus norvegicus
Category: Metabolite Pathway / Metabolic

Description
Cardiolipin (CL) is an important component of the inner mitochondrial membrane where it constitutes about 20% of the total lipid composition. It is essential for the optimal function of numerous enzymes that are involved in mitochondrial energy metabolism (Wikipedia). Cardiolipin biosynthesis occurs mainly in the mitochondria, but there also exists an alternative synthesis route for CDP-diacylglycerol that takes place in the endoplasmic reticulum. This second route may supplement this pathway. All membrane-localized enzymes are coloured dark green in the image. First, dihydroxyacetone phosphate (or glycerone phosphate) from glycolysis is used by the cytosolic enzyme glycerol-3-phosphate dehydrogenase [NAD(+)] to synthesize sn-glycerol 3-phosphate. Second, the mitochondrial outer membrane enzyme glycerol-3-phosphate acyltransferase esterifies an acyl-group to the sn-1 position of sn-glycerol 3-phosphate to form 1-acyl-sn-glycerol 3-phosphate (lysophosphatidic acid or LPA). Third, the enzyme 1-acyl-sn-glycerol-3-phosphate acyltransferase converts LPA into phosphatidic acid (PA or 1,2-diacyl-sn-glycerol 3-phosphate) by esterifying an acyl-group to the sn-2 position of the glycerol backbone. PA is then transferred to the inner mitochondrial membrane to continue cardiolipin synthesis. Fourth, magnesium-dependent phosphatidate cytidylyltransferase catalyzes the conversion of PA into CDP-diacylglycerol. Fifth, CDP-diacylglycerol--glycerol-3-phosphate 3-phosphatidyltransferase synthesizes phosphatidylglycerophosphate (PGP). Sixth, phosphatidylglycerophosphatase and protein-tyrosine phosphatase dephosphorylates PGP to form phosphatidylglycerol (PG). Last, cardiolipin synthase catalyzes the synthesis of cardiolipin by transferring a phosphatidyl group from a second CDP-diacylglycerol to PG. It requires a divalent metal cation cofactor.

References
PMID 15057822, PMID 22673903, PMID 15489334, PMID 15632090